One subsystem of 1123523.3 (emmamglass/PATHGENN), a genome-scale metabolic model of Staphylococcus aureus subsp. aureus 11819-97: 13 reactions and 11 genes.
The model file names no subsystems; reactions are grouped by the subsystem or pathway that their identifiers have in BiGG, VMH, KEGG or MetaCyc, so a group may be only a fragment of its pathway.
Identifiers like rum:CK1_06990 are KEGG genes, often of other species, which seem to stand in for this genome's matching genes.

1. 5-Formyltetrahydrofolate Cyclo-Ligase, EC 6.3.3.2
   5-Formyltetrahydrofolate + ATP → 5-10-Methenyltetrahydrofolate + ADP + Phosphate  (cytosol)
   Genes: rum:CK1_06990 or sav:SAV1550 or lpil:LIP_0154

2. Methenyltetrahydrofolate Cyclohydrolase, EC 3.5.4.9
   10-Formyltetrahydrofolate + H+ ⇌ H2O + 5-10-Methenyltetrahydrofolate  (cytosol)
   Genes: sam:MW0946

3. Methylenetetrahydrofolate Dehydrogenase (Nadp+), EC 1.5.1.5
   NADPH + 5-10-Methenyltetrahydrofolate ⇌ NADP + 5-10-Methylenetetrahydrofolate  (cytosol)
   Genes: sam:MW0946

4. N2-Formyl-N1-(5-phospho-D-ribosyl)glycinamide formyltransferase, EC 2.1.2.2
   2 H+ + Tetrahydrofolate + N-Formyl-GAR ⇌ GAR + H2O + 5-10-Methenyltetrahydrofolate  (cytosol)
   Genes: suz:MS7_1030

5. RXN-6321, EC 2.1.2.10
   H+ + 5-Formyltetrahydrofolate → H2O + 5-10-Methenyltetrahydrofolate  (cytosol)
   Genes: suz:MS7_1554

6. 10-Formyltetrahydrofolate:L-methionyl-tRNA N-formyltransferase, EC 2.1.2.9
   L-Methionyl-tRNA + 10-Formyltetrahydrofolate ⇌ N-Formylmethionyl-tRNA + H+ + Tetrahydrofolate  (cytosol)
   Genes: sau:SA1059 or esi:Exig_1926 or eat:EAT1b_2867

7. Formate--Tetrahydrofolate Ligase, EC 6.3.4.3
   ATP + Formate + Tetrahydrofolate ⇌ ADP + Phosphate + 10-Formyltetrahydrofolate  (cytosol)
   Genes: sao:SAOUHSC_01845

8. 5,6,7,8-Tetrahydrofolate:Nadp+ Oxidoreductase, EC 1.5.1.3
   Folate + 2 NADPH + 2 H+ ⇌ 2 NADP + Tetrahydrofolate  (cytosol)
   Genes: sau:SA1259

9. 5,6,7,8-tetrahydrofolate:NADP+ oxidoreductase, EC 1.5.1.3
   NADP + Tetrahydrofolate ⇌ NADPH + H+ + Dihydrofolate  (cytosol)
   Genes: sau:SA1259

10. Dihydrofolate:NAD+ oxidoreductase, EC 1.5.1.3
   NAD + Dihydrofolate ⇌ NADH + H+ + Folate  (cytosol)
   Genes: sau:SA1259

11. 5,6,7,8-Tetrahydrofolate:NAD+ oxidoreductase, EC 1.5.1.3
   2 NAD + Tetrahydrofolate ⇌ 2 NADH + 2 H+ + Folate  (cytosol)
   Genes: sau:SA1259

12. Dihydrofolate:NADP+ oxidoreductase, EC 1.5.1.3
   NADP + Dihydrofolate ⇌ NADPH + H+ + Folate  (cytosol)
   Genes: sau:SA1259

13. 5,6,7,8-Tetrahydrofolate:NAD+ oxidoreductase, EC 1.5.1.3
   NADH + H+ + Dihydrofolate ⇌ NAD + Tetrahydrofolate  (cytosol)
   Genes: sau:SA1259

Genes: rum:CK1_06990, sav:SAV1550, lpil:LIP_0154, sam:MW0946, sau:SA1059, esi:Exig_1926, eat:EAT1b_2867, sao:SAOUHSC_01845, suz:MS7_1030, suz:MS7_1554, sau:SA1259

Subsystem: One carbon pool by folate